Acinetobacter sp. ADP1 (ModelSEED/ProjectNotebooks): genome-scale metabolic model of Acinetobacter baylyi ADP1
File Acinetobacter sp. ADP1.xml in the GitHub repository ModelSEED/ProjectNotebooks.

The model has 1327 reactions, 1116 metabolites and 789 genes. Metabolites by compartment: cytosol 986, extracellular space 130.
The model file names no subsystems; reactions are grouped by the subsystem or pathway that their identifiers have in BiGG, VMH, KEGG or MetaCyc, so a group may be only a fragment of its pathway.

Subsystems (reactions, genes):
- Reactions with no subsystem: 405, 233
- Transport: 150, 116
- Exchange and demand reactions: 131, 0
- Purine metabolism: 60, 41
- Pyrimidine metabolism: 35, 34
- Fatty acid biosynthesis: 32, 10
- Arginine and proline metabolism: 27, 25
- Glycine, serine and threonine metabolism: 22, 27
- Phenylalanine, tyrosine and tryptophan biosynthesis: 20, 19
- Porphyrin and chlorophyll metabolism: 20, 15
- Fatty acid elongation: 18, 17
- Lipopolysaccharide biosynthesis: 18, 13
- Alanine, aspartate and glutamate metabolism: 17, 25
- Cysteine and methionine metabolism: 16, 15
- Glycolysis / Gluconeogenesis: 16, 23
- Folate biosynthesis: 15, 11
- Nicotinate and nicotinamide metabolism: 14, 15
- Glyoxylate and dicarboxylate metabolism: 13, 14
- Histidine metabolism: 13, 16
- Terpenoid backbone biosynthesis: 12, 7
- Citrate cycle (TCA cycle): 11, 12
- Pantothenate and CoA biosynthesis: 11, 9
- Ubiquinone and other terpenoid-quinone biosynthesis: 11, 11
- Valine, leucine and isoleucine degradation: 11, 16
- Propanoate metabolism: 11, 11
- Pentose phosphate pathway: 11, 11
- Pyruvate metabolism: 10, 10
- Lysine biosynthesis: 10, 9
- Benzoate degradation: 10, 18
- Vitamin B6 metabolism: 9, 7
- Valine, leucine and isoleucine biosynthesis: 9, 7
- Riboflavin metabolism: 9, 8
- Amino sugar and nucleotide sugar metabolism: 8, 7
- Thiamine metabolism: 8, 7
- One carbon pool by folate: 7, 5
- Peptidoglycan biosynthesis: 6, 7
- Ascorbate and aldarate metabolism: 5, 4
- Glycerophospholipid metabolism: 5, 3
- Glutathione metabolism: 5, 10
- Streptomycin biosynthesis: 5, 5
- Lysine degradation: 4, 12
- Biotin metabolism: 4, 4
- Fructose and mannose metabolism: 4, 5
- Nitrogen metabolism: 4, 4
- Phenylalanine metabolism: 4, 8
- Naphthalene degradation: 4, 6
- Fatty Acid Degradation: 4, 17
- Sulfur metabolism: 3, 7
- beta-Alanine metabolism: 3, 3
- Glycerolipid metabolism: 3, 9
- D-Glutamine and D-glutamate metabolism: 3, 3
- catechol degradation to beta-ketoadipate: 2, 2
- Methane metabolism: 2, 2
- Carbon fixation in photosynthetic organisms: 2, 2
- Taurine and hypotaurine metabolism: 2, 2
- Butanoate metabolism: 2, 3
- Galactose metabolism: 2, 3
- Lipid A-core biosynthesis (E. coli K-12): 2, 1
- Biosynthesis of siderophore group nonribosomal peptides: 2, 3
- aerobic respiration I (cytochrome c): 2, 5
- superpathway of chorismate metabolism: 2, 3
- glycerol-3-phosphate to cytochrome bo oxidase electron transfer: 2, 1
- D-Alanine metabolism: 2, 3
- Pentose and glucuronate interconversions: 2, 3
- long-chain fatty acid activation: 2, 3
- Inositol phosphate metabolism: 2, 1
- Butirosin and neomycin biosynthesis: 2, 1
- acetoin degradation: 1, 4
- L-lysine biosynthesis I: 1, 1
- Tropane, piperidine and pyridine alkaloid biosynthesis: 1, 0
- rubber biosynthesis: 1, 1
- Styrene degradation: 1, 1
- Synthesis and degradation of ketone bodies: 1, 1
- molybdenum cofactor biosynthesis: 1, 3
- pyruvate to cytochrome bo oxidase electron transfer: 1, 1
- Aminobenzoate degradation: 1, 1
- Dioxin degradation: 1, 4
- Cyanoamino acid metabolism: 1, 2
- superpathway of purine nucleotides de novo biosynthesis II: 1, 1
- TCA cycle VII (acetate-producers): 1, 1
- ophiobolin F biosynthesis: 1, 1
- L-valine degradation I: 1, 1
- superpathway of methylglyoxal degradation: 1, 1
- superpathway of histidine, purine, and pyrimidine biosynthesis: 1, 1
- trehalose biosynthesis I: 1, 1
- pyruvate fermentation to hexanol (engineered): 1, 9
- superoxide radicals degradation: 1, 2
- Polycyclic aromatic hydrocarbon degradation: 1, 4
- superpathway of phospholipid biosynthesis I (bacteria): 1, 1
- superpathway of (Kdo)2-lipid A biosynthesis: 1, 1
- Tryptophan metabolism: 1, 1
- Carbon fixation pathways in prokaryotes: 1, 4
- ATP biosynthesis: 1, 9
- (aminomethyl)phosphonate degradation: 1, 1
- aminopropanol phosphate biosynthesis II: 1, 0
- Starch and sucrose metabolism: 1, 1

Biomass reaction Biomass: 0.5 Protein + 3.97235e-06 Heme + 7.97067e-06 GSH + 6.96864e-05 Cl- + 3.75235e-05 Zn2+ + 0.025 DNA + 4.3554e-05 Fe2+ + 40 ATP + 5.1784e-06 10-Formyltetrahydrofolate + 4.43459e-05 Mn2+ + 6.73764e-06 GMP + 0.000101626 Mg + 5.0813e-06 CTP + 2.68615e-06 Siroheme + 1.67336e-05 phosphatidylethanolamine dioctadecanoyl + 5.5057e-06 Tetrahydrofolate + 1.66889e-05 Dianteisoheptadecanoylphosphatidylglycerol + 9.91473e-06 Pyridoxal phosphate + 5.53067e-06 GDP + 5.33703e-06 5-Methyltetrahydrofolate + 3.35954e-06 Ubiquinone-8 + 2.54065e-05 Sulfate + 6.25391e-05 K+ + 6.832e-06 ACP + 7.0492e-06 AMP + 3.11497e-06 FAD + 40 H2O + 1.64799e-05 Spermidine + 3.68433e-06 NAD + 6.76407e-05 Bactoprenyl diphosphate + 4.3554e-05 fe3 + 3.15338e-05 Peptidoglycan polymer (n subunits) + 3.19244e-06 CoA + 5.76602e-06 TPP + 1.60875e-05 Phosphatidylglycerol dioctadecanoyl + 1.49844e-05 core oligosaccharide lipid A + 6.11284e-06 S-Adenosyl-L-methionine + 0.05 mRNA + 4.13394e-05 Co2+ + 4.69043e-06 GTP + 1.66889e-05 Diisoheptadecanoylphosphatidylglycerol + 6.09756e-05 Ca2+ + 2.71003e-05 Putrescine + 3.87147e-05 Cu2+ + 6.48677e-06 Riboflavin + 1.38581e-05 PPi + 3.29153e-06 NADP + 1.73853e-05 Dianteisoheptadecanoylphosphatidylethanolamine + 7.57461e-06 CMP + 6.08236e-06 CDP + 1.73853e-05 Diisoheptadecanoylphosphatidylethanolamine => 40 ADP + 3.15338e-05 Peptidoglycan polymer (n-1 subunits) + 40 Phosphate + 6.832e-06 apo-ACP + 40 H+ + Biomass